One subsystem of AGORA2 Enterococcus faecalis V583, a genome-scale metabolic model of Enterococcus faecalis V583, version 2.01: 21 reactions and 16 genes.

reaction | equation | compartment | EC | gene rule | PMID
4-amino-4-deoxychorismate synthase | chorismate + L-glutamine → 4-amino-4-deoxychorismate + L-glutamate | cytosol | 2.6.1.85 | - | -
4-aminobenzoate synthase | 4-amino-4-deoxychorismate → 4-Aminobenzoate + H+ + Pyruvate | cytosol | 4.1.3.38 | - | -
dihydropteroate synthase | 2-Amino-4-hydroxy-6-hydroxymethyl-7,8-dihydropteridine + 4-Aminobenzoate → Dihydropteroate + H2O | cytosol | 2.5.1.15 | 6666666.59017.peg.3109 | -
dihydrofolate synthase | ATP + Dihydropteroate + L-glutamate → ADP + 7,8-Dihydrofolate + H+ + phosphate | cytosol | 6.3.2.12 | 226185.9.2729_11_19.peg | -
dihydrofolate reductase | 7,8-Dihydrofolate + NADP+ ⇌ Folate + NADPH | cytosol | 1.5.1.3 | 6666666.59017.peg.280 or 6666666.59017.peg.1518 | -
Dihydrofolate Reductase | 7,8-Dihydrofolate + H+ + NADPH ⇌ NADP+ + 5,6,7,8-Tetrahydrofolate | cytosol | 1.5.1.3 | 226185.9.1481_12.peg or 226185.9.272_12.peg | -
TetrahydrofolateL-glutamate gamma-ligase (ADP-forming) | ATP + L-glutamate + 5,6,7,8-Tetrahydrofolate → ADP + H+ + phosphate + Tetrahydrofolyl-[Glu](2) | cytosol | 6.3.2.17 | 226185.9.2729_11_19.peg | -
Formate-Tetrahydrofolate Ligase | ATP + Formate + 5,6,7,8-Tetrahydrofolate → 10-Formyltetrahydrofolate + ADP + phosphate | cytosol | 6.3.2.17 | 6666666.59017.peg.1660 | -
Folylpolyglutamate Synthetase (10Fthf) | 10-Formyltetrahydrofolate + ATP + 4 L-glutamate → 10-formyltetrahydrofolate-[Glu](5) + ADP + 3 H2O + H+ + phosphate | cytosol | 6.3.2.17 | 6666666.59017.peg.2793 and 6666666.59017.peg.2793 | -
Methenyltetrahydrofolate Cyclohydrolase | H2O + 5,10-Methenyltetrahydrofolate ⇌ 10-Formyltetrahydrofolate + H+ | cytosol | 3.5.4.9 | (6666666.59017.peg.939 and 6666666.59017.peg.939) or 6666666.59017.peg.1660 | -
dihydropteroate synthase | 2-Amino-4-hydroxy-6-hydroxymethyl-7,8-dihydropteridine diphosphate + 4-Aminobenzoate → Dihydropteroate + Diphosphate | cytosol | 2.5.1.15 | 226185.9.3040.peg | -
alkaline phosphatase (Dihydroneopterin) | 7,8-dihydroneopterin 3-triphosphate(4-) + 3 H2O → Dihydroneopterin + 2 H+ + 3 phosphate | cytosol | 3.1.3.1 | 6666666.59017.peg.2837 | -
dihydroneopterin aldolase | Dihydroneopterin → 2-Amino-4-hydroxy-6-hydroxymethyl-7,8-dihydropteridine + glycolaldehyde | cytosol | 4.1.2.25 | 226185.9.3044_7.peg | -
2-amino-4-hydroxy-6-hydroxymethyldihydropteridine diphosphokinase | 2-Amino-4-hydroxy-6-hydroxymethyl-7,8-dihydropteridine + ATP → 2-Amino-4-hydroxy-6-hydroxymethyl-7,8-dihydropteridine diphosphate + AMP + H+ | cytosol | 2.7.6.3 | 226185.9.3043.peg | -
Meso-diaminopimelate D-dehydrogenase | meso-2,6-Diaminoheptanedioate + H2O + NADP+ ⇌ H+ + L-2-Amino-6-oxopimelate + NADPH + Ammonium | cytosol | 1.4.1.16 | 226185.9.1413.peg | -
5-Formethyltetrahydrofolate Cyclo-Ligase | 5-formyltetrahydrofolate(2-) + ATP → ADP + 5,10-Methenyltetrahydrofolate + phosphate | cytosol | 6.3.3.2 | 6666666.59017.peg.2662 | -
Methylenetetrahydrofolate Dehydrogenase (NADP) | 5,10-Methylenetetrahydrofolate + NADP+ ⇌ 5,10-Methenyltetrahydrofolate + NADPH | cytosol | 1.5.1.5 | 6666666.59017.peg.939 and 6666666.59017.peg.939 | -
GTP 7, 8-8, 9-Dihydrolase | GTP + H2O → Formamidopyrimidine nucleoside triphosphate | cytosol | 3.5.4.16 | 6666666.59017.peg.3111 | -
Formamidopyrimidine Nucleoside Triphosphate 7, 8-8, 9-Dihydrolase | Formamidopyrimidine nucleoside triphosphate + H2O → 2,5-Diaminopyrimidine nucleoside triphosphate + Formate + H+ | cytosol | 3.5.4.16 | 6666666.59017.peg.3111 | -
GTP 7, 8-8, 9-Dihydrolase | 2,5-Diaminopyrimidine nucleoside triphosphate → 2,5-Diamino-6-(5-triphosphoryl-3,4-trihydroxy-2-oxopentyl)- amino-4-oxopyrimidine | cytosol | 3.5.4.16 | 6666666.59017.peg.3111 | -
2-Amino-4-Hydroxy-6- (Erythro-1, 2, 3-Trihydroxypropyl) Dihydropteridine Triphosphate 7, 8-8, 9-Dihydrolase | 7,8-dihydroneopterin 3-triphosphate(4-) + H2O → 2,5-Diamino-6-(5-triphosphoryl-3,4-trihydroxy-2-oxopentyl)- amino-4-oxopyrimidine | cytosol | 3.5.4.16 | 6666666.59017.peg.3111 | -

Genes: 6666666.59017.peg.2837, 226185.9.1413.peg, 6666666.59017.peg.280, 6666666.59017.peg.1518, 226185.9.1481_12.peg, 226185.9.272_12.peg, 226185.9.2729_11_19.peg, 226185.9.3044_7.peg, 6666666.59017.peg.3109, 226185.9.3040.peg, 6666666.59017.peg.2793, 6666666.59017.peg.2662, 6666666.59017.peg.1660, 226185.9.3043.peg, 6666666.59017.peg.939, 6666666.59017.peg.3111

Subsystem: Folate metabolism